KBase model GCF_000993785.2: Sulfur metabolism
Organism: Streptomyces xiamenensis
3 reactions and 1 gene.
The model file names no subsystems; reactions are grouped by the subsystem or pathway that their identifiers have in BiGG, VMH, KEGG or MetaCyc, so a group may be only a fragment of its pathway.

1. AMP,sulfite:thioredoxin-disulfide oxidoreductase(adenosine-5'-phosphosulfate-forming) (rxn05256_c0), EC 1.8.4.10
   APS + trdrd -> AMP + H+ + Sulfite + trdox  (cytosol)
   Genes: mmuM [SXIM_RS22810]

2. adenosine 3',5'-bisphosphate,sulfite:oxidized-thioredoxin oxidoreductase (3'-phosphoadenosine-5'-phosphosulfate -forming) (rxn05239_c0), EC 1.8.4.8
   3-phosphoadenylylsulfate + trdrd -> Adenosine 3-5-bisphosphate + H+ + Sulfite + trdox  (cytosol)
   Genes: mmuM [SXIM_RS22810]

3. L-homocysteine hydrogen-sulfide-lyase (deaminating; 2-oxobutanoate-forming) (rxn00949_c0), EC 4.4.1.2
   NH3 + H+ + 2-Oxobutyrate + H2S -> H2O + Homocysteine  (cytosol)